A KEGG organism pathway
Organism: Clostridioides difficile R20291 (Prokaryotes > Bacteria > Clostridia > Clostridioides)
The steps and any description are KEGG's general ones. This genome's genes are matched to them by orthology.

[Reactions]
Malonyl-CoA + Acyl-carrier protein => Malonyl-[acyl-carrier protein]. Malonyl-CoA + Acyl-carrier protein <=> CoA + Malonyl-[acyl-carrier protein] (R01626, EC 2.3.1.39). Catalysed by [acyl-carrier-protein] S-malonyltransferase: fabD (CDR20291_1019).
Apo-[acyl-carrier protein] => Acyl-carrier protein. CoA + Apo-[acyl-carrier protein] <=> Adenosine 3',5'-bisphosphate + Acyl-carrier protein (R01625, EC 2.7.8.7). Catalysed by holo-[acyl-carrier protein] synthase: acpS (CDR20291_3302).

[Other genes on the map]
acpP (CDR20291_0918): acyl carrier protein [K02078]
acpP (CDR20291_1021): acyl carrier protein [K02078]

The pathway described above: Mycolic acid biosynthesis - Clostridioides difficile R20291
KEGG pathway cdl00074
Class: Metabolism > Lipid metabolism
